Tryptophan metabolism in Saccharomyces cerevisiae S288C
Subsystem of The Consensus Genome-Scale Metabolic Model of Yeast (hongzhonglu/digital_cell_course), a genome-scale metabolic model of Saccharomyces cerevisiae S288C. It holds 18 reactions and 14 genes.

reaction | equation | compartment | EC | gene rule | PMID
r_0176: aldehyde dehydrogenase (indole-3-acetaldehyde, NAD) | H2O + indol-3-ylacetaldehyde + NAD => 2 H+ + indole-3-acetate + NADH | mitochondrion | 1.2.1.5 | ALD4 [YOR374W] | -
r_0178: aldehyde dehydrogenase (indole-3-acetaldehyde, NADP) | H2O + indol-3-ylacetaldehyde + NADP(+) => 2 H+ + indole-3-acetate + NADPH | mitochondrion | 1.2.1.5 | ALD5 [YER073W] or ALD4 [YOR374W] | 9675847
r_0567: indole-3-pyruvate decarboxylase | H+ + indole-3-pyruvate => CO2 + indol-3-ylacetaldehyde | cytoplasm | 4.1.1.-, 4.1.1.1, 4.1.1.43, 4.1.1.74 | PDC6 [YGR087C] or PDC1 [YLR044C] or PDC5 [YLR134W] | 12902239
r_0177: aldehyde dehydrogenase (indole-3-acetaldehyde, NADP) | H2O + indol-3-ylacetaldehyde + NADP(+) => 2 H+ + indole-3-acetate + NADPH | cytoplasm | 1.2.1.4 | ALD6 [YPL061W] | -
r_4294: Indole-3-acetaldehyde:NAD+ oxidoreductase | H2O + indol-3-ylacetaldehyde + NAD => 2 H+ + indole-3-acetate + NADH | cytoplasm | 1.2.1.3 | HFD1 [YMR110C] | -
r_0694: L-tryptophan:oxygen 2,3-oxidoreductase (decyclizing) | L-tryptophan + oxygen => N-formyl-L-kynurenine | cytoplasm | 1.13.11.52 | BNA2 [YJR078W] | 12062417
r_0762: N-formyl-L-kynurenine amidohydrolase | H2O + N-formyl-L-kynurenine => formate + H+ + L-kynurenine | cytoplasm | 3.5.1.9 | BNA7 [YDR428C] | 18205391
r_0670: kynureninase | H2O + L-kynurenine => anthranilate + H+ + L-alanine | cytoplasm | 3.7.1.3 | BNA5 [YLR231C] | 12062417
r_2112: kynurenine aminotransferase | L-kynurenine + pyruvate <=> H2O + L-alanine + kynurenic acid | cytoplasm | 2.6.1.7 | BNA3 [YJL060W] | 18205391
r_2113: spontaneous kynurenic acid to quinaldic acid | 2 H+ + NADPH + kynurenic acid => H2O + NADP(+) + quinaldic acid | cytoplasm | - | - | 18205391
r_0671: kynurenine 3-monooxygenase | H+ + L-kynurenine + NADPH + oxygen => 3-hydroxy-L-kynurenine + H2O + NADP(+) | cytoplasm | 1.14.13.9 | BNA4 [YBL098W] | 12062417
r_0045: 3-hydroxy-L-kynurenine hydrolase | 3-hydroxy-L-kynurenine + H2O => 3-hydroxyanthranilate + H+ + L-alanine | cytoplasm | 3.7.1.3 | BNA5 [YLR231C] | -
r_0058: 3-hydroxyanthranilate 3,4-dioxygenase | 3-hydroxyanthranilate + oxygen => 2-amino-3-carboxymuconate-6-semialdehyde | cytoplasm | 1.13.11.6 | BNA1 [YJR025C] | 9539135
r_2114: spontaneous 2-amino-3-carboxymuconate-6-semialdehyde to quinolinate | 2-amino-3-carboxymuconate-6-semialdehyde => H+ + H2O + quinolinate | cytoplasm | - | - | 18205391
r_4761: 3-hydroxykynurenine aminotransferase (2-oxoglutarate) | 2-oxoglutarate + 3-hydroxy-L-kynurenine => H2O + L-glutamate + xanthurenate | cytoplasm | 2.6.1.7 | BNA3 [YJL060W] | -
r_4767: kynurenine aminotransferase (2-oxoglutarate) | 2-oxoglutarate + L-kynurenine => L-glutamate + 4-(2-aminophenyl)-2,4-dioxobutanoate | cytoplasm | 2.6.1.7 | BNA3 [YJL060W] | -
r_4228: Indole-3-acetamide amidohydrolase | H2O + (Indol-3-yl)acetamide => ammonium + indole-3-acetate | cytoplasm | 3.5.1.4 | AMD2 [YDR242W] | -
r_4301: 5-Hydroxyindoleacetaldehyde:NAD+ oxidoreductase | H2O + NAD + 5-Hydroxyindoleacetaldehyde <=> 2 H+ + NADH + 5-Hydroxyindoleacetate | cytoplasm | 1.2.1.3 | HFD1 [YMR110C] | -